Butanoate metabolism in Acinetobacter baumannii strain 470.2423
Subsystem of iCN718 strain model 470.2423, a genome-scale metabolic model of Acinetobacter baumannii strain 470.2423. It holds 15 reactions and 40 genes.

reaction | equation | compartment | EC | gene rule | PMID
Butanol synthase | Butanal C4H8O + H+ + NADH ⇌ 1-Butanol + NAD+ | cytosol | 1.1.1, 1.1.1.- | ABAYE0043 or ABAYE0109 or ABAYE0479 or ABAYE1356 or ABAYE2589 or ABAYE2607 or ABAYE2613 or ABAYE2845 or ABAYE3187 or ABAYE3378 | -
Aminobutyraldehyde dehydrogenase | 4-Aminobutanal + H2O + NAD+ → 4-Aminobutanoate + 2 H+ + NADH | cytosol | 1.2.1.-, 1.2.1.19, 1.2.1.3 | ABAYE1028 or ABAYE1460 or ABAYE2333 or ABAYE2837 | -
4-aminobutyrate transaminase | 4-Aminobutanoate + 2-Oxoglutarate ⇌ L-Glutamate + Succinic semialdehyde | cytosol | 2.6.1.19 | ABAYE0209 | -
Succinate-semialdehyde dehydrogenase (NAD) | H2O + NAD+ + Succinic semialdehyde → 2 H+ + NADH + Succinate | cytosol | 1.2.1.16, 1.2.1.24 | gabD or gabD or gabD | -
3-oxoacid CoA-transferase (Succinyl-CoA: acetoacetate) | Acetoacetate + Succinyl-CoA ⇌ Acetoacetyl-CoA + Succinate | cytosol | 2.8.3.5 | ABAYE1913 and ABAYE1914 | -
3-hydroxyacyl-CoA dehydrogenase (acetoacetyl-CoA) | Acetoacetyl-CoA + H+ + NADH ⇌ (S)-3-Hydroxybutanoyl-CoA + NAD+ | cytosol | 1.1.1.35 | ABAYE1411 or ABAYE2460 or ABAYE3470 | -
3-Hydroxybutanoyl-CoA:NADP+ oxidoreductase | Acetoacetyl-CoA + H+ + NADPH ⇌ (S)-3-Hydroxybutanoyl-CoA + NADP+ | cytosol | 1.1.1.157, 1.1.1.35 | ABAYE2306 or ABAYE2368 | -
3 hydroxyacyl CoA dehydratase  3 hydroxybutanoyl CoA | (S)-3-Hydroxybutanoyl-CoA ⇌ (R)-3-Hydroxybutyryl-CoA | cytosol | - | ABAYE0628 or ABAYE3470 | -
Succinate-semialdehyde dehydrogenase (NADP) | H2O + NADP+ + Succinic semialdehyde → 2 H+ + NADPH + Succinate | cytosol | 1.2.1.16, 1.2.1.79 | gabD or gabD or gabD | -
3-HYDROXYBUTYRATE-DEHYDROGENASE-RXN | (R)-3-Hydroxybutanoate + NAD+ ⇌ Acetoacetate + H+ + NADH | cytosol | 1.1.1.30 | ABAYE1909 | -
R R  butanediol dehydrogenase | R R 2 3 Butanediol C4H10O2 + NAD+ ⇌ R Acetoin C4H8O2 + H+ + NADH | cytosol | 1.1.1.4 | ABAYE1943 | -
Acetoin dehydrogenase | R Acetoin C4H8O2 + NAD+ → Diacetyl C4H6O2 + H+ + NADH | cytosol | 1.1.1.303 | ABAYE1944 | -
Acetoin dehydrogenase | R Acetoin C4H8O2 + NADP+ → Diacetyl C4H6O2 + H+ + NADPH | cytosol | - | ABAYE1944 | -
Malate decarboxylating oxidoreductase (decarboxylating) | D-Malate + NAD+ → CO2 + NADH + Pyruvate | cytosol | 1.1.1.83 | ABAYE2964 | -
HMGL_2 | Hydroxymethylglutaryl CoA C27H39N7O20P3S → Acetoacetate + Acetyl-CoA + H+ | cytosol | - | ABAYE0482 or ABAYE0915 or ABAYE2065 or ABAYE2290 or ABAYE2304 or ABAYE2311 or ABAYE2369 or ABAYE2370 or ABAYE2852 or ABAYE3186 or ABAYE3470 or ABAYE3763 or ABAYE3764 | -

Genes: ABAYE1411, ABAYE2460, ABAYE3470, ABAYE0043, ABAYE0109, ABAYE0479, ABAYE1356, ABAYE2589, ABAYE2607, ABAYE2613, ABAYE2845, ABAYE3187, ABAYE3378, gabD, ABAYE0209, ABAYE1028, ABAYE1460, ABAYE2333, ABAYE2837, ABAYE2306, ABAYE2368, ABAYE1909, ABAYE1943, ABAYE1944, ABAYE2964, ABAYE1913, ABAYE1914, ABAYE0628, ABAYE0482, ABAYE0915, ABAYE2065, ABAYE2290, ABAYE2304, ABAYE2311, ABAYE2369, ABAYE2370, ABAYE2852, ABAYE3186, ABAYE3763, ABAYE3764